Biosynthesis of secondary metabolites - Mesorhizobium sp. ANAO-SY3R2 (part 1 of 3)
KEGG pathway mess01110
Organism: Mesorhizobium sp. ANAO-SY3R2 (Prokaryotes > Bacteria > Alphaproteobacteria > Mesorhizobium)
Derived from the reference map by orthology, which does not show that the pathway is active here.
Class: Pathway map

Valine/isoleucine biosynthesis, pyruvate => valine / 2-oxobutanoate => isoleucine (module M00019, complete in this genome):
(1) Pyruvate <=> (S)-2-Acetolactate. (S)-2-Acetolactate + CO2 <=> 2 Pyruvate (R00226, EC 2.2.1.6). Catalysed by acetolactate synthase I/II/III large subunit: ABSY17_10025, ABSY17_10860, ABSY17_23445; acetolactate synthase I/III small subunit: ilvN (ABSY17_10865).
(2) (S)-2-Acetolactate <=> 3-Hydroxy-3-methyl-2-oxobutanoic acid (R05071, EC 1.1.1.86). Catalysed by ketol-acid reductoisomerase: ilvC (ABSY17_10955).
(3) 3-Hydroxy-3-methyl-2-oxobutanoic acid <=> (R)-2,3-Dihydroxy-3-methylbutanoate. (R)-2,3-Dihydroxy-3-methylbutanoate + NADP+ <=> 3-Hydroxy-3-methyl-2-oxobutanoic acid + NADPH + H+ (R04440, EC 1.1.1.86). Catalysed by ketol-acid reductoisomerase: ilvC.
- Alternative to steps 2-3: (S)-2-Acetolactate => (R)-2,3-Dihydroxy-3-methylbutanoate. (R)-2,3-Dihydroxy-3-methylbutanoate + NADP+ <=> (S)-2-Acetolactate + NADPH + H+ (R04439, EC 1.1.1.86). Catalysed by ketol-acid reductoisomerase: ilvC.
(4) (R)-2,3-Dihydroxy-3-methylbutanoate <=> 3-Methyl-2-oxobutanoic acid. (R)-2,3-Dihydroxy-3-methylbutanoate <=> 3-Methyl-2-oxobutanoic acid + H2O (R04441, EC 4.2.1.9). Catalysed by dihydroxy-acid dehydratase: ilvD (ABSY17_23015).
(5) 3-Methyl-2-oxobutanoic acid <=> L-Valine. L-Valine + 2-Oxoglutarate <=> 3-Methyl-2-oxobutanoic acid + L-Glutamate (R01214, EC 2.6.1.42). Catalysed by branched-chain amino acid aminotransferase: ABSY17_09095, ABSY17_18315.
(6) New starting compound: 2-Oxobutanoate <=> (S)-2-Aceto-2-hydroxybutanoate. Pyruvate + 2-Oxobutanoate <=> (S)-2-Aceto-2-hydroxybutanoate + CO2 (R08648, EC 2.2.1.6). Catalysed by acetolactate synthase I/II/III large subunit: ABSY17_10025, ABSY17_10860, ABSY17_23445; acetolactate synthase I/III small subunit: ilvN.
(7) (S)-2-Aceto-2-hydroxybutanoate <=> (R)-3-Hydroxy-3-methyl-2-oxopentanoate (R05069, EC 1.1.1.86). Catalysed by ketol-acid reductoisomerase: ilvC.
(8) (R)-3-Hydroxy-3-methyl-2-oxopentanoate <=> (R)-2,3-Dihydroxy-3-methylpentanoate. (R)-2,3-Dihydroxy-3-methylpentanoate + NADP+ <=> (R)-3-Hydroxy-3-methyl-2-oxopentanoate + NADPH + H+ (R05068, EC 1.1.1.86). Catalysed by ketol-acid reductoisomerase: ilvC.
(9) (R)-2,3-Dihydroxy-3-methylpentanoate <=> (S)-3-Methyl-2-oxopentanoic acid. (R)-2,3-Dihydroxy-3-methylpentanoate <=> (S)-3-Methyl-2-oxopentanoic acid + H2O (R05070, EC 4.2.1.9). Catalysed by dihydroxy-acid dehydratase: ilvD.
(10) (S)-3-Methyl-2-oxopentanoic acid <=> L-Isoleucine. L-Isoleucine + 2-Oxoglutarate <=> (S)-3-Methyl-2-oxopentanoic acid + L-Glutamate (R02199, EC 2.6.1.42). Catalysed by branched-chain amino acid aminotransferase: ABSY17_09095, ABSY17_18315.

Histidine biosynthesis, PRPP => histidine (module M00026, complete in this genome):
(1) 5-Phospho-alpha-D-ribose 1-diphosphate <=> 1-(5-Phospho-D-ribosyl)-ATP. 1-(5-Phospho-D-ribosyl)-ATP + Diphosphate <=> ATP + 5-Phospho-alpha-D-ribose 1-diphosphate (R01071, EC 2.4.2.17). Catalysed by ATP phosphoribosyltransferase: hisG (ABSY17_19130); ATP phosphoribosyltransferase regulatory subunit: ABSY17_19135.
(2) 1-(5-Phospho-D-ribosyl)-ATP <=> Phosphoribosyl-AMP. 1-(5-Phospho-D-ribosyl)-ATP + H2O <=> Phosphoribosyl-AMP + Diphosphate (R04035, EC 3.6.1.31). Catalysed by phosphoribosyl-ATP pyrophosphohydrolase: ABSY17_23855.
(3) Phosphoribosyl-AMP <=> 5-(5-Phospho-D-ribosylaminoformimino)-1-(5-phosphoribosyl)-imidazole-4-carboxamide. Phosphoribosyl-AMP + H2O <=> 5-(5-Phospho-D-ribosylaminoformimino)-1-(5-phosphoribosyl)-imidazole-4-carboxamide (R04037, EC 3.5.4.19). Catalysed by phosphoribosyl-AMP cyclohydrolase: hisI (ABSY17_14610).
(4) 5-(5-Phospho-D-ribosylaminoformimino)-1-(5-phosphoribosyl)-imidazole-4-carboxamide <=> N-(5'-Phospho-D-1'-ribulosylformimino)-5-amino-1-(5''-phospho-D-ribosyl)-4-imidazolecarboxamide (R04640, EC 5.3.1.16). Catalysed by phosphoribosylformimino-5-aminoimidazole carboxamide ribotide isomerase: hisA (ABSY17_23865).
(5) N-(5'-Phospho-D-1'-ribulosylformimino)-5-amino-1-(5''-phospho-D-ribosyl)-4-imidazolecarboxamide <=> D-erythro-1-(Imidazol-4-yl)glycerol 3-phosphate. N-(5'-Phospho-D-1'-ribulosylformimino)-5-amino-1-(5''-phospho-D-ribosyl)-4-imidazolecarboxamide + L-Glutamine <=> D-erythro-1-(Imidazol-4-yl)glycerol 3-phosphate + 1-(5'-Phosphoribosyl)-5-amino-4-imidazolecarboxamide + L-Glutamate (R04558, EC 4.3.2.10). Catalysed by imidazole glycerol-phosphate synthase subunit HisF: hisF (ABSY17_23860); imidazole glycerol-phosphate synthase subunit HisH: hisH (ABSY17_23875).
(6) D-erythro-1-(Imidazol-4-yl)glycerol 3-phosphate <=> 3-(Imidazol-4-yl)-2-oxopropyl phosphate. D-erythro-1-(Imidazol-4-yl)glycerol 3-phosphate <=> 3-(Imidazol-4-yl)-2-oxopropyl phosphate + H2O (R03457, EC 4.2.1.19). Catalysed by imidazoleglycerol-phosphate dehydratase: hisB (ABSY17_23885).
(7) 3-(Imidazol-4-yl)-2-oxopropyl phosphate <=> L-Histidinol phosphate. L-Histidinol phosphate + 2-Oxoglutarate <=> 3-(Imidazol-4-yl)-2-oxopropyl phosphate + L-Glutamate (R03243, EC 2.6.1.9). Catalysed by histidinol-phosphate aminotransferase: hisC (ABSY17_06590), ABSY17_17930.
(8) L-Histidinol phosphate <=> L-Histidinol. L-Histidinol phosphate + H2O <=> L-Histidinol + Orthophosphate (R03013, EC 3.1.3.15). Catalysed by histidinol-phosphatase: ABSY17_01195, hisN (ABSY17_07730).
(9) L-Histidinol <=> L-Histidinal. L-Histidinol + NAD+ <=> L-Histidinal + NADH + H+ (R03012, EC 1.1.1.23). Catalysed by histidinol dehydrogenase: hisD (ABSY17_19560).
(10) L-Histidinal <=> L-Histidine. L-Histidinal + H2O + NAD+ <=> L-Histidine + NADH + H+ (R01163, EC 1.1.1.23). Catalysed by histidinol dehydrogenase: hisD.

Shikimate pathway, phosphoenolpyruvate + erythrose-4P => chorismate (module M00022, complete in this genome):
(1) Phosphoenolpyruvate + D-Erythrose 4-phosphate <=> 2-Dehydro-3-deoxy-D-arabino-heptonate 7-phosphate. Phosphoenolpyruvate + D-Erythrose 4-phosphate + H2O <=> 2-Dehydro-3-deoxy-D-arabino-heptonate 7-phosphate + Orthophosphate (R01826, EC 2.5.1.54). Catalysed by 3-deoxy-7-phosphoheptulonate synthase: ABSY17_12145.
(2) 2-Dehydro-3-deoxy-D-arabino-heptonate 7-phosphate <=> 3-Dehydroquinate. 2-Dehydro-3-deoxy-D-arabino-heptonate 7-phosphate <=> 3-Dehydroquinate + Orthophosphate (R03083, EC 4.2.3.4). Catalysed by 3-dehydroquinate synthase: aroB (ABSY17_06495).
(3) 3-Dehydroquinate <=> 3-Dehydroshikimate. 3-Dehydroquinate <=> 3-Dehydroshikimate + H2O (R03084, EC 4.2.1.10). Catalysed by 3-dehydroquinate dehydratase II: aroQ (ABSY17_15380), ABSY17_23395.
(4) 3-Dehydroshikimate <=> Shikimate. Shikimate + NADP+ <=> 3-Dehydroshikimate + NADPH + H+ (R02413, EC 1.1.1.25). Catalysed by shikimate dehydrogenase: ABSY17_23955.
(5) Shikimate <=> Shikimate 3-phosphate. ATP + Shikimate <=> ADP + Shikimate 3-phosphate (R02412, EC 2.7.1.71). Catalysed by shikimate kinase: ABSY17_06490.
(6) Shikimate 3-phosphate <=> 5-O-(1-Carboxyvinyl)-3-phosphoshikimate. Phosphoenolpyruvate + Shikimate 3-phosphate <=> Orthophosphate + 5-O-(1-Carboxyvinyl)-3-phosphoshikimate (R03460, EC 2.5.1.19). Catalysed by 3-phosphoshikimate 1-carboxyvinyltransferase: aroA (ABSY17_23420).
(7) 5-O-(1-Carboxyvinyl)-3-phosphoshikimate <=> Chorismate. 5-O-(1-Carboxyvinyl)-3-phosphoshikimate <=> Chorismate + Orthophosphate (R01714, EC 4.2.3.5). Catalysed by chorismate synthase: aroC (ABSY17_18820).

Tryptophan biosynthesis, chorismate => tryptophan (module M00023, complete in this genome):
(1) Chorismate <=> Anthranilate. Chorismate + Ammonia <=> Anthranilate + Pyruvate + H2O (R00985, EC 4.1.3.27). Catalysed by anthranilate synthase: ABSY17_08705. Alternatively: Chorismate + L-Glutamine <=> Anthranilate + Pyruvate + L-Glutamate (R00986, EC 4.1.3.27). Catalysed by anthranilate synthase: ABSY17_08705.
(2) Anthranilate <=> N-(5-Phospho-D-ribosyl)anthranilate. N-(5-Phospho-D-ribosyl)anthranilate + Diphosphate <=> Anthranilate + 5-Phospho-alpha-D-ribose 1-diphosphate (R01073, EC 2.4.2.18). Catalysed by anthranilate phosphoribosyltransferase: trpD (ABSY17_12615).
(3) N-(5-Phospho-D-ribosyl)anthranilate <=> 1-(2-Carboxyphenylamino)-1-deoxy-D-ribulose 5-phosphate (R03509, EC 5.3.1.24). Catalysed by phosphoribosylanthranilate isomerase: ABSY17_23740.
(4) 1-(2-Carboxyphenylamino)-1-deoxy-D-ribulose 5-phosphate <=> Indoleglycerol phosphate. 1-(2-Carboxyphenylamino)-1-deoxy-D-ribulose 5-phosphate <=> Indoleglycerol phosphate + CO2 + H2O (R03508, EC 4.1.1.48). Catalysed by indole-3-glycerol phosphate synthase: trpC (ABSY17_12610).
(5) Indoleglycerol phosphate <=> L-Tryptophan. L-Serine + Indoleglycerol phosphate <=> L-Tryptophan + D-Glyceraldehyde 3-phosphate + H2O (R02722, EC 4.2.1.20). Catalysed by tryptophan synthase alpha chain: trpA (ABSY17_23750); tryptophan synthase beta chain: trpB (ABSY17_23745).

Glyoxylate cycle (module M00012, complete in this genome):
(1) Acetyl-CoA + Oxaloacetate <=> Citrate. Citrate + CoA <=> Acetyl-CoA + H2O + Oxaloacetate (R00351, EC 2.3.3.1). Catalysed by citrate synthase: gltA (ABSY17_12580).
(2) Citrate <=> cis-Aconitate. Citrate <=> cis-Aconitate + H2O (R01325, EC 4.2.1.3). Catalysed by aconitate hydratase A / 2-methylisocitrate dehydratase: acnA (ABSY17_24855).
(3) cis-Aconitate <=> Isocitrate. Isocitrate <=> cis-Aconitate + H2O (R01900, EC 4.2.1.3). Catalysed by aconitate hydratase A / 2-methylisocitrate dehydratase: acnA.
(4) Isocitrate <=> Glyoxylate. Isocitrate <=> Succinate + Glyoxylate (R00479, EC 4.1.3.1). Catalysed by isocitrate/methylisocitrate lyase: aceA (ABSY17_19345).
(5) Acetyl-CoA + Glyoxylate <=> (S)-Malate. (S)-Malate + CoA <=> Acetyl-CoA + H2O + Glyoxylate (R00472, EC 2.3.3.9). Catalysed by malate synthase: ABSY17_21315.
(6) (S)-Malate <=> Oxaloacetate. (S)-Malate + NAD+ <=> Oxaloacetate + NADH + H+ (R00342, EC 1.1.1.37). Catalysed by malate dehydrogenase: mdh (ABSY17_24860).

Threonine biosynthesis, aspartate => homoserine => threonine (module M00018, complete in this genome):
(1) L-Aspartate <=> 4-Phospho-L-aspartate. ATP + L-Aspartate <=> ADP + 4-Phospho-L-aspartate (R00480, EC 2.7.2.4). Catalysed by aspartate kinase: ABSY17_06890.
(2) 4-Phospho-L-aspartate <=> L-Aspartate 4-semialdehyde. L-Aspartate 4-semialdehyde + Orthophosphate + NADP+ <=> 4-Phospho-L-aspartate + NADPH + H+ (R02291, EC 1.2.1.11). Catalysed by aspartate-semialdehyde dehydrogenase: ABSY17_24165.
(3) L-Aspartate 4-semialdehyde <=> L-Homoserine. L-Homoserine + NAD+ <=> L-Aspartate 4-semialdehyde + NADH + H+ (R01773, EC 1.1.1.3). Catalysed by homoserine dehydrogenase: ABSY17_14635. Alternatively: L-Homoserine + NADP+ <=> L-Aspartate 4-semialdehyde + NADPH + H+ (R01775, EC 1.1.1.3). Catalysed by homoserine dehydrogenase: ABSY17_14635.
(4) L-Homoserine <=> O-Phospho-L-homoserine. ATP + L-Homoserine <=> ADP + O-Phospho-L-homoserine (R01771, EC 2.7.1.39). Catalysed by homoserine kinase type II: ABSY17_18700.
(5) O-Phospho-L-homoserine <=> L-Threonine. O-Phospho-L-homoserine + H2O <=> L-Threonine + Orthophosphate (R01466, EC 4.2.3.1). Catalysed by threonine synthase: thrC (ABSY17_18660).

Leucine biosynthesis, 2-oxoisovalerate => 2-oxoisocaproate (module M00432, complete in this genome):
(1) 3-Methyl-2-oxobutanoic acid + Acetyl-CoA <=> alpha-Isopropylmalate. alpha-Isopropylmalate + CoA <=> Acetyl-CoA + 3-Methyl-2-oxobutanoic acid + H2O (R01213, EC 2.3.3.13). Catalysed by 2-isopropylmalate synthase: leuA (ABSY17_08675), cimA (ABSY17_17670).
(2) alpha-Isopropylmalate <=> (2R,3S)-3-Isopropylmalate. alpha-Isopropylmalate <=> 2-Isopropylmaleate + H2O (R03968, EC 4.2.1.33). Catalysed by 3-isopropylmalate/(R)-2-methylmalate dehydratase large subunit: leuC (ABSY17_24955); 3-isopropylmalate/(R)-2-methylmalate dehydratase small subunit: leuD (ABSY17_24205). Then: (2R,3S)-3-Isopropylmalate <=> 2-Isopropylmaleate + H2O (R04001, EC 4.2.1.33). Catalysed by 3-isopropylmalate/(R)-2-methylmalate dehydratase large subunit: leuC; 3-isopropylmalate/(R)-2-methylmalate dehydratase small subunit: leuD.
(3) (2R,3S)-3-Isopropylmalate => 4-Methyl-2-oxopentanoate. (2R,3S)-3-Isopropylmalate + NAD+ <=> (2S)-2-Isopropyl-3-oxosuccinate + NADH + H+ (R04426, EC 1.1.1.85). Catalysed by 3-isopropylmalate dehydrogenase: leuB (ABSY17_24180). Then: 4-Methyl-2-oxopentanoate + CO2 <=> (2S)-2-Isopropyl-3-oxosuccinate (R01652). Non-enzymatic.

dTDP-L-Rha biosynthesis, Glc-1P => dTDP-L-Rha (module M00793, complete in this genome):
(1) D-Glucose 1-phosphate <=> dTDP-glucose. dTTP + D-Glucose 1-phosphate <=> Diphosphate + dTDP-glucose (R02328, EC 2.7.7.24). Catalysed by glucose-1-phosphate thymidylyltransferase: rfbA (ABSY17_01660), rfbA (ABSY17_25430).
(2) dTDP-glucose <=> dTDP-4-oxo-6-deoxy-D-glucose. dTDP-glucose <=> dTDP-4-oxo-6-deoxy-D-glucose + H2O (R06513, EC 4.2.1.46). Catalysed by dTDP-glucose 4,6-dehydratase: rfbB (ABSY17_01670), rfbB (ABSY17_25440).
(3) dTDP-4-oxo-6-deoxy-D-glucose <=> dTDP-4-dehydro-beta-L-rhamnose (R06514, EC 5.1.3.13). Catalysed by dTDP-4-dehydrorhamnose 3,5-epimerase: rfbC (ABSY17_01665), rfbC (ABSY17_25435).
(4) dTDP-4-dehydro-beta-L-rhamnose <=> dTDP-L-rhamnose. dTDP-L-rhamnose + NADP+ <=> dTDP-4-dehydro-beta-L-rhamnose + NADPH + H+ (R02777, EC 1.1.1.133). Catalysed by dTDP-4-dehydrorhamnose reductase: rfbD (ABSY17_01675), rfbD (ABSY17_25445).

Heme biosynthesis, plants and bacteria, glutamate => heme (module M00121, partly present):
(1) L-Glutamate <=> L-Glutamyl-tRNA(Glu). tRNA(Glu) + L-Glutamate + ATP <=> L-Glutamyl-tRNA(Glu) + Diphosphate + AMP (R05578, EC 6.1.1.17). Catalysed by glutamyl-tRNA synthetase: gltX (ABSY17_12195), gltX (ABSY17_12585).
(2) L-Glutamyl-tRNA(Glu) <=> (S)-4-Amino-5-oxopentanoate. Reaction R04109. No gene is listed for this step.
(3) (S)-4-Amino-5-oxopentanoate <=> 5-Aminolevulinate. 5-Aminolevulinate <=> (S)-4-Amino-5-oxopentanoate (R02272, EC 5.4.3.8). Catalysed by glutamate-1-semialdehyde 2,1-aminomutase: ABSY17_02920, ABSY17_03395, ABSY17_07335.
(4) 5-Aminolevulinate <=> Porphobilinogen. 2 5-Aminolevulinate <=> Porphobilinogen + 2 H2O (R00036, EC 4.2.1.24). Catalysed by porphobilinogen synthase: hemB (ABSY17_16475).
(5) Porphobilinogen <=> Hydroxymethylbilane. 4 Porphobilinogen + H2O <=> Hydroxymethylbilane + 4 Ammonia (R00084, EC 2.5.1.61). Catalysed by hydroxymethylbilane synthase: hemC (ABSY17_25105).
(6) Hydroxymethylbilane <=> Uroporphyrinogen III. Hydroxymethylbilane <=> Uroporphyrinogen III + H2O (R03165, EC 4.2.1.75). Catalysed by uroporphyrinogen-III synthase: ABSY17_25110.
(7) Uroporphyrinogen III <=> Coproporphyrinogen III. Uroporphyrinogen III <=> Coproporphyrinogen III + 4 CO2 (R03197, EC 4.1.1.37). Catalysed by uroporphyrinogen decarboxylase: hemE (ABSY17_23970).
(8) Coproporphyrinogen III <=> Protoporphyrinogen IX. Coproporphyrinogen III + Oxygen <=> Protoporphyrinogen IX + 2 CO2 + 2 H2O (R03220, EC 1.3.3.3). Catalysed by coproporphyrinogen III oxidase: hemF (ABSY17_08895). Alternatively: Coproporphyrinogen III + 2 S-Adenosyl-L-methionine <=> Protoporphyrinogen IX + 2 CO2 + 2 L-Methionine + 2 5'-Deoxyadenosine (R06895, EC 1.3.98.3). Catalysed by oxygen-independent coproporphyrinogen III oxidase: hemN (ABSY17_01160), hemN (ABSY17_24070).
(9) Protoporphyrinogen IX => Protoporphyrin. Protoporphyrinogen IX + 3 Acceptor <=> Protoporphyrin + 3 Reduced acceptor (R12605, EC 1.3.99.-). Catalysed by protoporphyrinogen IX oxidase: hemJ (ABSY17_23975).
(10) Protoporphyrin <=> Heme. Protoporphyrin + Fe2+ <=> Heme + 2 H+ (R00310, EC 4.98.1.1). Catalysed by protoporphyrin/coproporphyrin ferrochelatase: hemH (ABSY17_07800).

Riboflavin biosynthesis, plants and bacteria, GTP => riboflavin/FMN/FAD (module M00125, partly present):
(1) GTP <=> 2,5-Diamino-6-(5-phospho-D-ribosylamino)pyrimidin-4(3H)-one. GTP + 4 H2O <=> Formate + 2,5-Diamino-6-(5-phospho-D-ribosylamino)pyrimidin-4(3H)-one + 2 Orthophosphate (R00425, EC 3.5.4.25). Catalysed by 3,4-dihydroxy 2-butanone 4-phosphate synthase / GTP cyclohydrolase II: ribB (ABSY17_18815).
(2) 2,5-Diamino-6-(5-phospho-D-ribosylamino)pyrimidin-4(3H)-one <=> 5-Amino-6-(5'-phosphoribosylamino)uracil. 2,5-Diamino-6-(5-phospho-D-ribosylamino)pyrimidin-4(3H)-one + H2O <=> 5-Amino-6-(5'-phosphoribosylamino)uracil + Ammonia (R03459, EC 3.5.4.26). Catalysed by diaminohydroxyphosphoribosylaminopyrimidine deaminase / 5-amino-6-(5-phosphoribosylamino)uracil reductase: ribD (ABSY17_16440).
(3) 5-Amino-6-(5'-phosphoribosylamino)uracil <=> 5-Amino-6-(5'-phospho-D-ribitylamino)uracil. 5-Amino-6-(5'-phospho-D-ribitylamino)uracil + NADP+ <=> 5-Amino-6-(5'-phosphoribosylamino)uracil + NADPH + H+ (R03458, EC 1.1.1.193). Catalysed by diaminohydroxyphosphoribosylaminopyrimidine deaminase / 5-amino-6-(5-phosphoribosylamino)uracil reductase: ribD.
(4) 5-Amino-6-(5'-phospho-D-ribitylamino)uracil <=> 5-Amino-6-(1-D-ribitylamino)uracil. Reaction R07280. No gene is listed for this step.
(5) New starting compound: D-Ribulose 5-phosphate <=> L-3,4-Dihydroxybutan-2-one 4-phosphate. D-Ribulose 5-phosphate <=> L-3,4-Dihydroxybutan-2-one 4-phosphate + Formate (R07281, EC 4.1.99.12). Catalysed by 3,4-dihydroxy 2-butanone 4-phosphate synthase / GTP cyclohydrolase II: ribB.
(6) 5-Amino-6-(1-D-ribitylamino)uracil + L-3,4-Dihydroxybutan-2-one 4-phosphate <=> 6,7-Dimethyl-8-(D-ribityl)lumazine. 5-Amino-6-(1-D-ribitylamino)uracil + L-3,4-Dihydroxybutan-2-one 4-phosphate <=> 6,7-Dimethyl-8-(D-ribityl)lumazine + 2 H2O + Orthophosphate (R04457, EC 2.5.1.78). Catalysed by 6,7-dimethyl-8-ribityllumazine synthase: ABSY17_08745, ribH (ABSY17_16430).
(7) 6,7-Dimethyl-8-(D-ribityl)lumazine <=> Riboflavin. 2 6,7-Dimethyl-8-(D-ribityl)lumazine <=> Riboflavin + 5-Amino-6-(1-D-ribitylamino)uracil (R00066, EC 2.5.1.9). Catalysed by riboflavin synthase: ABSY17_16435.
(8) Riboflavin <=> FMN. ATP + Riboflavin <=> ADP + FMN (R00549, EC 2.7.1.26). Catalysed by riboflavin kinase / FMN adenylyltransferase: ABSY17_17205.
(9) FMN <=> FAD. ATP + FMN <=> Diphosphate + FAD (R00161, EC 2.7.7.2). Catalysed by riboflavin kinase / FMN adenylyltransferase: ABSY17_17205.

Lysine biosynthesis, DAP aminotransferase pathway, aspartate => lysine (module M00527, partly present):
(1) L-Aspartate <=> 4-Phospho-L-aspartate. Reaction R00480 (ABSY17_06890), as in step 1 of module M00018.
(2) 4-Phospho-L-aspartate <=> L-Aspartate 4-semialdehyde. Reaction R02291 (ABSY17_24165), as in step 2 of module M00018.
(3) L-Aspartate 4-semialdehyde <=> (2S,4S)-4-Hydroxy-2,3,4,5-tetrahydrodipicolinate. L-Aspartate 4-semialdehyde + Pyruvate <=> (2S,4S)-4-Hydroxy-2,3,4,5-tetrahydrodipicolinate + H2O (R10147, EC 4.3.3.7). Catalysed by 4-hydroxy-tetrahydrodipicolinate synthase: ABSY17_02260, ABSY17_02995, ABSY17_04220, ABSY17_04650, dapA (ABSY17_17885).
(4) (2S,4S)-4-Hydroxy-2,3,4,5-tetrahydrodipicolinate <=> 2,3,4,5-Tetrahydrodipicolinate. 2,3,4,5-Tetrahydrodipicolinate + NAD+ + H2O <=> (2S,4S)-4-Hydroxy-2,3,4,5-tetrahydrodipicolinate + NADH + H+ (R04198, EC 1.17.1.8). Catalysed by 4-hydroxy-tetrahydrodipicolinate reductase: dapB (ABSY17_14365), dapB (ABSY17_23535). Alternatively: 2,3,4,5-Tetrahydrodipicolinate + NADP+ + H2O <=> (2S,4S)-4-Hydroxy-2,3,4,5-tetrahydrodipicolinate + NADPH + H+ (R04199, EC 1.17.1.8). Catalysed by 4-hydroxy-tetrahydrodipicolinate reductase: dapB.
(5) 2,3,4,5-Tetrahydrodipicolinate <=> LL-2,6-Diaminoheptanedioate. Reaction R07613. No gene is listed for this step.
(6) LL-2,6-Diaminoheptanedioate <=> meso-2,6-Diaminoheptanedioate (R02735, EC 5.1.1.7). Catalysed by diaminopimelate epimerase: dapF (ABSY17_13915), dapF (ABSY17_24810).
(7) meso-2,6-Diaminoheptanedioate <=> L-Lysine. meso-2,6-Diaminoheptanedioate <=> L-Lysine + CO2 (R00451, EC 4.1.1.20). Catalysed by diaminopimelate decarboxylase: lysA (ABSY17_06670), lysA (ABSY17_13910).

C5 isoprenoid biosynthesis, non-mevalonate pathway (module M00096, partly present):
(1) D-Glyceraldehyde 3-phosphate + Pyruvate <=> 1-Deoxy-D-xylulose 5-phosphate. Pyruvate + D-Glyceraldehyde 3-phosphate <=> 1-Deoxy-D-xylulose 5-phosphate + CO2 (R05636, EC 2.2.1.7). Catalysed by 1-deoxy-D-xylulose-5-phosphate synthase: dxs (ABSY17_18780).
(2) 1-Deoxy-D-xylulose 5-phosphate <=> 2-C-Methyl-D-erythritol 4-phosphate. Reaction R05688. No gene is listed for this step.
(3) 2-C-Methyl-D-erythritol 4-phosphate <=> 4-(Cytidine 5'-diphospho)-2-C-methyl-D-erythritol. 2-C-Methyl-D-erythritol 4-phosphate + CTP <=> 4-(Cytidine 5'-diphospho)-2-C-methyl-D-erythritol + Diphosphate (R05633, EC 2.7.7.60). Catalysed by 2-C-methyl-D-erythritol 4-phosphate cytidylyltransferase / 2-C-methyl-D-erythritol 2,4-cyclodiphosphate synthase: ABSY17_12715.
(4) 4-(Cytidine 5'-diphospho)-2-C-methyl-D-erythritol <=> 2-Phospho-4-(cytidine 5'-diphospho)-2-C-methyl-D-erythritol. 4-(Cytidine 5'-diphospho)-2-C-methyl-D-erythritol + ATP <=> 2-Phospho-4-(cytidine 5'-diphospho)-2-C-methyl-D-erythritol + ADP (R05634, EC 2.7.1.148). Catalysed by 4-diphosphocytidyl-2-C-methyl-D-erythritol kinase: ABSY17_18945.
(5) 2-Phospho-4-(cytidine 5'-diphospho)-2-C-methyl-D-erythritol <=> 2-C-Methyl-D-erythritol 2,4-cyclodiphosphate. 2-Phospho-4-(cytidine 5'-diphospho)-2-C-methyl-D-erythritol <=> 2-C-Methyl-D-erythritol 2,4-cyclodiphosphate + CMP (R05637, EC 4.6.1.12). Catalysed by 2-C-methyl-D-erythritol 4-phosphate cytidylyltransferase / 2-C-methyl-D-erythritol 2,4-cyclodiphosphate synthase: ABSY17_12715.
(6) 2-C-Methyl-D-erythritol 2,4-cyclodiphosphate <=> 1-Hydroxy-2-methyl-2-butenyl 4-diphosphate. 2-C-Methyl-D-erythritol 2,4-cyclodiphosphate + 2 Reduced ferredoxin <=> 1-Hydroxy-2-methyl-2-butenyl 4-diphosphate + H2O + 2 Oxidized ferredoxin (R08689, EC 1.17.7.1). Catalysed by (E)-4-hydroxy-3-methylbut-2-enyl-diphosphate synthase: ispG (ABSY17_04795). Alternatively: 1-Hydroxy-2-methyl-2-butenyl 4-diphosphate + H2O + Oxidized flavodoxin <=> 2-C-Methyl-D-erythritol 2,4-cyclodiphosphate + Reduced flavodoxin (R10859, EC 1.17.7.3). Catalysed by (E)-4-hydroxy-3-methylbut-2-enyl-diphosphate synthase: ispG.
(7) 1-Hydroxy-2-methyl-2-butenyl 4-diphosphate <=> Isopentenyl diphosphate. 1-Hydroxy-2-methyl-2-butenyl 4-diphosphate + 2 Reduced ferredoxin + 2 H+ <=> Isopentenyl diphosphate + 2 Oxidized ferredoxin + H2O (R05884, EC 1.17.7.4). Catalysed by 4-hydroxy-3-methylbut-2-en-1-yl diphosphate reductase: ispH (ABSY17_18705).
(8) Isopentenyl diphosphate <=> Dimethylallyl diphosphate. Reaction R01123. No gene is listed for this step.

Siroheme biosynthesis, glutamyl-tRNA => siroheme (module M00846, partly present):
(1) L-Glutamyl-tRNA(Glu) <=> (S)-4-Amino-5-oxopentanoate. Reaction R04109. No gene is listed for this step.
(2) (S)-4-Amino-5-oxopentanoate <=> 5-Aminolevulinate. Reaction R02272 (ABSY17_02920, ABSY17_03395, ABSY17_07335), as in step 3 of module M00121.
(3) 5-Aminolevulinate <=> Porphobilinogen. Reaction R00036 (hemB), as in step 4 of module M00121.
(4) Porphobilinogen <=> Hydroxymethylbilane. Reaction R00084 (hemC), as in step 5 of module M00121.
(5) Hydroxymethylbilane <=> Uroporphyrinogen III. Reaction R03165 (ABSY17_25110), as in step 6 of module M00121.
(6) Uroporphyrinogen III <=> Precorrin 2. 2 S-Adenosyl-L-methionine + Uroporphyrinogen III <=> 2 S-Adenosyl-L-homocysteine + Precorrin 2 (R03194, EC 2.1.1.107). Catalysed by uroporphyrin-III C-methyltransferase / precorrin-2 dehydrogenase / sirohydrochlorin ferrochelatase: cysG (ABSY17_21995); uroporphyrin-III C-methyltransferase: cobA (ABSY17_11050).
(7) Precorrin 2 <=> Sirohydrochlorin. Precorrin 2 + NAD+ <=> Sirohydrochlorin + NADH + H+ (R03947, EC 1.3.1.76). Catalysed by uroporphyrin-III C-methyltransferase / precorrin-2 dehydrogenase / sirohydrochlorin ferrochelatase: cysG.
(8) Sirohydrochlorin <=> Siroheme. Siroheme + 2 H+ <=> Fe2+ + Sirohydrochlorin (R02864, EC 4.99.1.4). Catalysed by uroporphyrin-III C-methyltransferase / precorrin-2 dehydrogenase / sirohydrochlorin ferrochelatase: cysG.

Ubiquinone biosynthesis, prokaryotes, chorismate (+ polyprenyl-PP) => ubiquinol (module M00117, partly present):
(1) Chorismate <=> 4-Hydroxybenzoate. Reaction R01302. No gene is listed for this step.
(2) 4-Hydroxybenzoate + all-trans-Polyprenyl diphosphate <=> 4-Hydroxy-3-polyprenylbenzoate. all-trans-Polyprenyl diphosphate + 4-Hydroxybenzoate <=> 4-Hydroxy-3-polyprenylbenzoate + Diphosphate (R05000, EC 2.5.1.39). Catalysed by 4-hydroxybenzoate polyprenyltransferase: ubiA (ABSY17_18880).
(3) 4-Hydroxy-3-polyprenylbenzoate <=> 2-Polyprenylphenol. Reaction R04985. No gene is listed for this step.
(4) 2-Polyprenylphenol <=> 2-Polyprenyl-6-hydroxyphenol. Reaction R08768. No gene is listed for this step.
(5) 2-Polyprenyl-6-hydroxyphenol <=> 2-Polyprenyl-6-methoxyphenol. 2-Polyprenyl-6-hydroxyphenol + S-Adenosyl-L-methionine <=> 2-Polyprenyl-6-methoxyphenol + S-Adenosyl-L-homocysteine (R08769, EC 2.1.1.222). Catalysed by 2-polyprenyl-6-hydroxyphenyl methylase / 3-demethylubiquinone-9 3-methyltransferase: ubiG (ABSY17_06885).
(6) 2-Polyprenyl-6-methoxyphenol <=> 2-Methoxy-6-all-trans-polyprenyl-1,4-benzoquinol. 2-Polyprenyl-6-methoxyphenol + Oxygen <=> 2-Methoxy-6-all-trans-polyprenyl-1,4-benzoquinol + H2O (R12658, EC 1.14.13.-). Catalysed by 2-octaprenyl-6-methoxyphenol hydroxylase: ABSY17_13200, ABSY17_25005.
(7) 2-Methoxy-6-all-trans-polyprenyl-1,4-benzoquinol <=> 5-Methoxy-2-methyl-3-(all-trans-polyprenyl)benzene-1,4-diol. S-Adenosyl-L-methionine + 2-Methoxy-6-all-trans-polyprenyl-1,4-benzoquinol <=> S-Adenosyl-L-homocysteine + 5-Methoxy-2-methyl-3-(all-trans-polyprenyl)benzene-1,4-diol (R09737, EC 2.1.1.201). Catalysed by demethylmenaquinone methyltransferase / 2-methoxy-6-polyprenyl-1,4-benzoquinol methylase: ubiE (ABSY17_21625).
(8) 5-Methoxy-2-methyl-3-(all-trans-polyprenyl)benzene-1,4-diol <=> 3-Demethylubiquinol. Reaction R12067. No gene is listed for this step.
(9) 3-Demethylubiquinol <=> Ubiquinol. S-Adenosyl-L-methionine + 3-Demethylubiquinol <=> S-Adenosyl-L-homocysteine + Ubiquinol (R12657, EC 2.1.1.64). Catalysed by 2-polyprenyl-6-hydroxyphenyl methylase / 3-demethylubiquinone-9 3-methyltransferase: ubiG.
